Carbon fixation pathways in prokaryotes - Corynebacterium diphtheriae PW8
KEGG pathway cdw00720
Organism: Corynebacterium diphtheriae PW8 (Prokaryotes > Bacteria > Actinomycetota > Corynebacterium)
Derived from the reference map by orthology, which does not show that the pathway is active here.
Class: Metabolism > Energy metabolism

Carbon fixation is an important pathway for autotrophs living in various environments. Plants and cyanobacteria fix CO2 as organic compounds using solar energy mainly by the reductive pentose phosphate cycle (also called Calvin cycle, Calvin-Benson cycle, or Calvin-Benson-Bassham cycle). There are, at least, five additional carbon fixation pathways known to exist in autotrophic bacteria and archaea, which differ in reducing compounds, energy source, and oxygen sensitivity of enzymes. (i) The reductive citric acid cycle (Arnon-Buchanan cycle) is found in microaerophiles and anaerobes, such as green sulfur bacteria. In one complete turn of this cycle, four molecules of CO2 are fixed by the enzymes that are sensitive to oxygen, resulting in the production of one molecule of oxaloacetate, which is itself an intermediate of the cycle. (ii) The reductive acetyl-CoA pathway (Wood-Ljungdahl pathway) is found in strictly anaerobic bacteria and archaea (Proteobacteria, Planctomycetes, Spirochaetes, and Euryarchaeota), some of which are methane-forming. A bifunctional enzyme, carbon monoxide dehydrogenase/acetyl-CoA synthase, catalyzes the reactions from CO2 to CO and from CO2 to a methyl group, and then to generate acetyl-CoA. (iii) The 3-hydroxypropionate bicycle is found in some green non-sulphur bacteria of the family Chloroflexaceae. In one complete turn of this bicycle, three molecules of bicarbonate are converted into one molecule of pyruvate. In addition, this bicycle provides the secondary benefit of useful intermediates for biosynthesis: acetyl-CoA, glyoxylate, and succinyl-CoA. (iv) The hydroxypropionate-hydroxybutyrate cycle is found in aerobic Crenarchaeota, Acidianus, Metallosphaera, and Sulfolobales. Some of the intermediates and the carboxylation reactions are the same as in the 3-hydroxypropionate bicycle. One complete turn of this cycle generates two molecules of acetyl-CoA, one of which is reutilized in the the cycle and the other is removed for cell material biosynthesis. (v) The dicarboxylate-hydroxybutyrate cycle was named after its intermediates: succinate (a kind of dicarboxylate) and hydroxybutyrate. This cycle has been found only in Ignicoccus hospitals, a strictly anaerobic hyperthermophilic archaea. Recent genome study suggests that this cycle may exist in Desulfurococcales (to which Ignicoccus belongs) and Thermoproteales (a taxon close to the origin of archaea). The first half of the cycle, from acetyl-CoA to succinate-CoA, corresponds to the reductive citric acid cycle and the latter half of the cycle, from succinate-CoA to two molecules of acetyl-CoA, corresponds to the hydroxypropionate-hydroxybutyrate cycle.

Phosphate acetyltransferase-acetate kinase pathway, acetyl-CoA => acetate (module M00579, complete in this genome)
(1) Acetyl-CoA <=> Acetyl phosphate. Acetyl-CoA + Orthophosphate <=> CoA + Acetyl phosphate (R00230, EC 2.3.1.8). Catalysed by phosphate acetyltransferase: pta (CDPW8_2024).
(2) Acetyl phosphate <=> Acetate. ATP + Acetate <=> ADP + Acetyl phosphate (R00315, EC 2.7.2.1). Catalysed by acetate kinase: ackA (CDPW8_2023).

Reductive citrate cycle (Arnon-Buchanan cycle) (module M00173, partly present)
(1) Acetyl-CoA => Pyruvate. Reaction R01196 or R10866. No gene is listed for this step.
(2) Pyruvate => Phosphoenolpyruvate. Reaction R00199 or R00206. No gene is listed for this step.
(3) Phosphoenolpyruvate => Oxaloacetate. Orthophosphate + Oxaloacetate <=> H2O + Phosphoenolpyruvate + CO2 (R00345, EC 4.1.1.31). Catalysed by phosphoenolpyruvate carboxylase: ppc (CDPW8_1100).
Alternative to steps 2-3: Pyruvate => Oxaloacetate. ATP + Pyruvate + HCO3- <=> ADP + Orthophosphate + Oxaloacetate (R00344, EC 6.4.1.1). Catalysed by pyruvate carboxylase: pyc (CDPW8_0646).
(4) Oxaloacetate => (S)-Malate. (S)-Malate + NAD+ <=> Oxaloacetate + NADH + H+ (R00342, EC 1.1.1.37). Catalysed by malate dehydrogenase: mdh (CDPW8_1780).
(5) (S)-Malate <=> Fumarate. (S)-Malate <=> Fumarate + H2O (R01082, EC 4.2.1.2). Catalysed by fumarate hydratase, class II: fum (CDPW8_0904).
(6) Fumarate <=> Succinate. Quinone + Succinate <=> Hydroquinone + Fumarate (R02164, EC 1.3.5.1). Catalysed by succinate dehydrogenase flavoprotein subunit: sdhA (CDPW8_0372); succinate dehydrogenase iron-sulfur subunit: sdhC (CDPW8_0373); succinate dehydrogenase cytochrome b subunit: sdhB (CDPW8_0371).
(7) Succinate => Succinyl-CoA. Reaction R00405. No gene is listed for this step.
(8) Succinyl-CoA => 2-Oxoglutarate. Reaction R01197. No gene is listed for this step.
(9) 2-Oxoglutarate => Isocitrate. Isocitrate + NADP+ <=> 2-Oxoglutarate + CO2 + NADPH + H+ (R00267, EC 1.1.1.42). Catalysed by isocitrate dehydrogenase: icd (CDPW8_0631).
(10) Isocitrate => cis-Aconitate. Isocitrate <=> cis-Aconitate + H2O (R01900, EC 4.2.1.3). Catalysed by aconitate hydratase A / 2-methylisocitrate dehydratase: acn (CDPW8_1261).
(11) cis-Aconitate => Citrate. Citrate <=> cis-Aconitate + H2O (R01325, EC 4.2.1.3). Catalysed by aconitate hydratase A / 2-methylisocitrate dehydratase: acn.
(12) Citrate => (3S)-Citryl-CoA. Reaction R01322. No gene is listed for this step.
(13) (3S)-Citryl-CoA => Oxaloacetate + Acetyl-CoA. Reaction R00354. No gene is listed for this step.

Further reactions
(S)-Methylmalonyl-CoA => (R)-Methylmalonyl-CoA. (R)-Methylmalonyl-CoA <=> (S)-Methylmalonyl-CoA (R02765, EC 5.1.99.1). Catalysed by methylmalonyl-CoA/ethylmalonyl-CoA epimerase: CDPW8_1030.
(R)-Methylmalonyl-CoA <=> Succinyl-CoA (R00833, EC 5.4.99.2). Catalysed by methylmalonyl-CoA mutase: sbm (CDPW8_1251), CDPW8_1252.
Formate + Tetrahydrofolate => 10-Formyltetrahydrofolate. Tetrahydrofolate + Formate + ATP <=> ADP + Orthophosphate + 10-Formyltetrahydrofolate (R00943, EC 6.3.4.3). Catalysed by formate--tetrahydrofolate ligase: fhs (CDPW8_1232).
10-Formyltetrahydrofolate => 5,10-Methenyltetrahydrofolate. 5,10-Methenyltetrahydrofolate + H2O <=> 10-Formyltetrahydrofolate + H+ (R01655, EC 3.5.4.9). Catalysed by methylenetetrahydrofolate dehydrogenase (NADP+) / methenyltetrahydrofolate cyclohydrolase: folD (CDPW8_0619).
5,10-Methenyltetrahydrofolate => 5,10-Methylenetetrahydrofolate. 5,10-Methylenetetrahydrofolate + NADP+ <=> 5,10-Methenyltetrahydrofolate + NADPH (R01220, EC 1.5.1.5). Catalysed by methylenetetrahydrofolate dehydrogenase (NADP+) / methenyltetrahydrofolate cyclohydrolase: folD.
5,10-Methylenetetrahydrofolate => 5-Methyltetrahydrofolate. 5-Methyltetrahydrofolate + NAD+ <=> 5,10-Methylenetetrahydrofolate + NADH + H+ (R07168, EC 1.5.1.54). Catalysed by methylenetetrahydrofolate reductase (NADH): metF (CDPW8_1601).

Modules complete in this genome
Phosphate acetyltransferase-acetate kinase pathway, acetyl-CoA => acetate (M00579)
